One subsystem of Mada85 (Talon-Jost/SynCom), a genome-scale metabolic model of an organism or community that the file does not name: 15 reactions and 6 genes.

1. 5-Methyltetrahydrofolate:L-homocysteine S-methyltransferase, EC 2.1.1.13
   Homocysteine + 5-Methyltetrahydrofolate => L-Methionine + Tetrahydrofolate  (cytosol)
   Genes: gnl_DSMZ_unitig_0_quiver_consensus_1667335_1670913

2. 5,6,7,8-Tetrahydrofolate:NAD+ oxidoreductase, EC 1.5.1.3, 1.5.1.4
   NAD + Tetrahydrofolate <=> H+ + NADH + Dihydrofolate  (cytosol)
   Genes: gnl_DSMZ_unitig_0_quiver_consensus_2111761_2112231

3. 5,6,7,8-Tetrahydrofolate:NADP+ oxidoreductase, EC 1.5.1.3, 1.5.1.4
   NADP + Tetrahydrofolate <=> H+ + NADPH + Dihydrofolate  (cytosol)
   Genes: gnl_DSMZ_unitig_0_quiver_consensus_2111761_2112231

4. Dihydrofolate:NAD+ oxidoreductase, EC 1.5.1.3, 1.5.1.4
   NAD + Dihydrofolate <=> H+ + NADH + Folate  (cytosol)
   Genes: gnl_DSMZ_unitig_0_quiver_consensus_2111761_2112231

5. Dihydrofolate:NADP+ oxidoreductase, EC 1.5.1.3, 1.5.1.4
   H+ + NADPH + Folate => NADP + Dihydrofolate  (cytosol)
   Genes: gnl_DSMZ_unitig_0_quiver_consensus_2111761_2112231

6. 5,6,7,8-tetrahydrofolate:NADP+ oxidoreductase, EC 1.5.1.3, 1.5.1.4
   2 H+ + 2 NADPH + Folate => 2 NADP + Tetrahydrofolate  (cytosol)
   Genes: gnl_DSMZ_unitig_0_quiver_consensus_2111761_2112231

7. Formate:tetrahydrofolate ligase (ADP-forming), EC 6.3.4.3
   ATP + Formate + Tetrahydrofolate => Phosphate + ADP + 10-Formyltetrahydrofolate  (cytosol)

8. 5,10-Methenyltetrahydrofolate 5-hydrolase(decyclizing), EC 3.5.4.9
   H2O + 5-10-Methenyltetrahydrofolate <=> H+ + 10-Formyltetrahydrofolate  (cytosol)
   Genes: gnl_DSMZ_unitig_0_quiver_consensus_2479884_2479054

9. 5,10-Methylenetetrahydrofolate:glycine hydroxymethyltransferase, EC 2.1.2.1
   H2O + Glycine + 5-10-Methylenetetrahydrofolate <=> L-Serine + Tetrahydrofolate  (cytosol)
   Genes: gnl_DSMZ_unitig_0_quiver_consensus_844545_845789

10. 5,10-methylenetetrahydromethanopterin:glycine hydroxymethyltransferase, EC 2.1.2.1
   L-Serine + H4MPT => H2O + Glycine + 5,10-Methylenetetrahydromethanopterin  (cytosol)
   Genes: gnl_DSMZ_unitig_0_quiver_consensus_844545_845789

11. TMDSf, EC 2.1.1.45
   5-10-Methylenetetrahydrofolate + dUMP + FMNH2 <=> H+ + FMN + Tetrahydrofolate + dTMP  (cytosol)
   Genes: gnl_DSMZ_unitig_0_quiver_consensus_2110451_2111266

12. 5,6,7,8-Tetrahydrofolate:NAD+ oxidoreductase, EC 1.5.1.3, 1.5.1.4
   2 H+ + 2 NADH + Folate => 2 NAD + Tetrahydrofolate  (cytosol)
   Genes: gnl_DSMZ_unitig_0_quiver_consensus_2111761_2112231

13. 5,10-methylenetetrahydrofolate:NADP+ oxidoreductase, EC 1.5.1.5
   NADP + 5-10-Methylenetetrahydrofolate <=> NADPH + 5-10-Methenyltetrahydrofolate  (cytosol)
   Genes: gnl_DSMZ_unitig_0_quiver_consensus_2479890_2479057

14. 5,10-Methylenetetrahydrofolate:dUMP C-methyltransferase, EC 2.1.1.45
   5-10-Methylenetetrahydrofolate + dUMP => Dihydrofolate + dTMP  (cytosol)
   Genes: gnl_DSMZ_unitig_0_quiver_consensus_2110451_2111266

15. 5-methyltetrahydropteroyltri-L-glutamate:L-selenohomocysteine Se-methyltransferase, EC 2.1.1.13
   5-Methyltetrahydropteroyltri-L-glutamate + Selenohomocysteine <=> Tetrahydropteroyltri-L-glutamate + Selenomethionine  (cytosol)
   Genes: gnl_DSMZ_unitig_0_quiver_consensus_1667335_1670913

Subsystem: folate transformations II